Stickland Reaction in an organism or community that the file does not name
Subsystem of SRR9274673.asm1 (Gibbons-Lab/2021_microbiome_course_data), a genome-scale metabolic model of an organism or community that the file does not name. It holds 3 reactions and 2 genes.
The model file names no subsystems; reactions are grouped by the subsystem or pathway that their identifiers have in BiGG, VMH, KEGG or MetaCyc, so a group may be only a fragment of its pathway.

1. Branched-chain-amino-acid transaminase (ILETA2)
   (S)-3-Methyl-2-oxopentanoate + L-Glutamate <-> 2-Oxoglutarate + L-Isoleucine  (cytosol)
   Genes: k141_99_4

2. OIVD2E
   (S)-3-Methyl-2-oxopentanoate + CoA + 4 H+ + NAD+ -> CO2 + 2-methylbutanoyl-CoA + NADH  (cytosol)

3. VOR2bE
   3-Methyl-2-oxobutanoate + CoA + Oxidized ferredoxin -> CO2 + Reduced ferredoxin + H+ + Isobutyryl-CoA  (cytosol)
   Genes: k141_38_43

Genes: k141_99_4, k141_38_43